Reactions with no subsystem in Escherichia coli str. K-12 substr. MG1655 (part 88 of 91)
Subsystem of iML1515_RBA (SchubertP/DeleteriousGenes), a genome-scale metabolic model of Escherichia coli str. K-12 substr. MG1655. It holds 5462 reactions and 1613 genes.

- 3 macromolecule b0241 (P02932) [outer membrane] + 110.88 rev efficiency 4HOXPACDtex_iso1_enzyme [cytosol] => 1.053 compartment density for om [outer membrane] + 1.053 compartment density for cell [cell]. 4HOXPACDtex_iso1_enzyme concentration (µmol), encoded by phoE.
- macromolecule b1377 (P77747) [outer membrane] + 47.52 rev efficiency R5Ptex_iso3_enzyme [cytosol] => 0.377 compartment density for om [outer membrane] + 0.377 compartment density for cell [cell]. R5Ptex_iso3_enzyme concentration (µmol), encoded by ompN.
- 3 macromolecule b2215 (P06996) [outer membrane] + 435.6 rev efficiency R5Ptex_iso4_enzyme [cytosol] => 1.101 compartment density for om [outer membrane] + 1.101 compartment density for cell [cell]. R5Ptex_iso4_enzyme concentration (µmol), encoded by ompC.
- 3 macromolecule b0241 (P02932) [outer membrane] + 110.88 rev efficiency H2O2tex_iso1_enzyme [cytosol] => 1.053 compartment density for om [outer membrane] + 1.053 compartment density for cell [cell]. H2O2tex_iso1_enzyme concentration (µmol), encoded by phoE.
- 3 macromolecule b0929 (P02931) [outer membrane] + 586.08 rev efficiency CMtex_iso2_enzyme [cytosol] => 1.086 compartment density for om [outer membrane] + 1.086 compartment density for cell [cell]. CMtex_iso2_enzyme concentration (µmol), encoded by ompF.
- 3 macromolecule b2215 (P06996) [outer membrane] + 435.6 rev efficiency 23CCMPtex_iso4_enzyme [cytosol] => 1.101 compartment density for om [outer membrane] + 1.101 compartment density for cell [cell]. 23CCMPtex_iso4_enzyme concentration (µmol), encoded by ompC.
- 3 macromolecule b2215 (P06996) [outer membrane] + 435.6 rev efficiency GLCURtex_iso4_enzyme [cytosol] => 1.101 compartment density for om [outer membrane] + 1.101 compartment density for cell [cell]. GLCURtex_iso4_enzyme concentration (µmol), encoded by ompC.
- 3 macromolecule b2215 (P06996) [outer membrane] + 609.84 rev efficiency H2O2tex_iso4_enzyme [cytosol] => 1.101 compartment density for om [outer membrane] + 1.101 compartment density for cell [cell]. H2O2tex_iso4_enzyme concentration (µmol), encoded by ompC.
- 3 macromolecule b0929 (P02931) [outer membrane] + 435.6 rev efficiency ACNAMtex_iso1_enzyme [cytosol] => 1.086 compartment density for om [outer membrane] + 1.086 compartment density for cell [cell]. ACNAMtex_iso1_enzyme concentration (µmol), encoded by ompF.
- 3 macromolecule b2215 (P06996) [outer membrane] + 1260 fwd efficiency GLCtex_copy2_iso4_enzyme [cytosol] + 609.84 rev efficiency GLCtex_copy2_iso4_enzyme [cytosol] => 1.101 compartment density for om [outer membrane] + 1.101 compartment density for cell [cell]. GLCtex_copy2_iso4_enzyme concentration (µmol), encoded by ompC.
- macromolecule b1377 (P77747) [outer membrane] + 47.52 rev efficiency TMAOtex_iso3_enzyme [cytosol] => 0.377 compartment density for om [outer membrane] + 0.377 compartment density for cell [cell]. TMAOtex_iso3_enzyme concentration (µmol), encoded by ompN.
- 3 macromolecule b2215 (P06996) [outer membrane] + 609.84 rev efficiency N2Otex_iso4_enzyme [cytosol] => 1.101 compartment density for om [outer membrane] + 1.101 compartment density for cell [cell]. N2Otex_iso4_enzyme concentration (µmol), encoded by ompC.
- 3 macromolecule b0241 (P02932) [outer membrane] + 229.091 fwd efficiency CA2tex_iso1_enzyme [cytosol] + 110.88 rev efficiency CA2tex_iso1_enzyme [cytosol] => 1.053 compartment density for om [outer membrane] + 1.053 compartment density for cell [cell]. CA2tex_iso1_enzyme concentration (µmol), encoded by phoE.
- macromolecule b1377 (P77747) [outer membrane] + 47.52 rev efficiency UDPACGALtex_iso3_enzyme [cytosol] => 0.377 compartment density for om [outer membrane] + 0.377 compartment density for cell [cell]. UDPACGALtex_iso3_enzyme concentration (µmol), encoded by ompN.
- 3 macromolecule b2215 (P06996) [outer membrane] + 435.6 rev efficiency SPMDtex_iso4_enzyme [cytosol] => 1.101 compartment density for om [outer membrane] + 1.101 compartment density for cell [cell]. SPMDtex_iso4_enzyme concentration (µmol), encoded by ompC.
- 3 macromolecule b0241 (P02932) [outer membrane] + 110.88 rev efficiency UDPGLCURtex_iso1_enzyme [cytosol] => 1.053 compartment density for om [outer membrane] + 1.053 compartment density for cell [cell]. UDPGLCURtex_iso1_enzyme concentration (µmol), encoded by phoE.
- 3 macromolecule b2215 (P06996) [outer membrane] + 900 fwd efficiency Ktex_iso4_enzyme [cytosol] + 435.6 rev efficiency Ktex_iso4_enzyme [cytosol] => 1.101 compartment density for om [outer membrane] + 1.101 compartment density for cell [cell]. Ktex_iso4_enzyme concentration (µmol), encoded by ompC.
- macromolecule b1377 (P77747) [outer membrane] + 47.52 rev efficiency METDtex_iso3_enzyme [cytosol] => 0.377 compartment density for om [outer membrane] + 0.377 compartment density for cell [cell]. METDtex_iso3_enzyme concentration (µmol), encoded by ompN.
- 3 macromolecule b2215 (P06996) [outer membrane] + 435.6 rev efficiency UDPGLCURtex_iso4_enzyme [cytosol] => 1.101 compartment density for om [outer membrane] + 1.101 compartment density for cell [cell]. UDPGLCURtex_iso4_enzyme concentration (µmol), encoded by ompC.
- 3 macromolecule b0241 (P02932) [outer membrane] + 110.88 rev efficiency HYXNtex_iso1_enzyme [cytosol] => 1.053 compartment density for om [outer membrane] + 1.053 compartment density for cell [cell]. HYXNtex_iso1_enzyme concentration (µmol), encoded by phoE.
- 3 macromolecule b0241 (P02932) [outer membrane] + 110.88 rev efficiency TSULtex_iso1_enzyme [cytosol] => 1.053 compartment density for om [outer membrane] + 1.053 compartment density for cell [cell]. TSULtex_iso1_enzyme concentration (µmol), encoded by phoE.
- macromolecule b1377 (P77747) [outer membrane] + 23.76 rev efficiency ACALDtex_iso3_enzyme [cytosol] => 0.377 compartment density for om [outer membrane] + 0.377 compartment density for cell [cell]. ACALDtex_iso3_enzyme concentration (µmol), encoded by ompN.
- 3 macromolecule b0241 (P02932) [outer membrane] + 110.88 rev efficiency TAURtex_iso1_enzyme [cytosol] => 1.053 compartment density for om [outer membrane] + 1.053 compartment density for cell [cell]. TAURtex_iso1_enzyme concentration (µmol), encoded by phoE.
- 3 macromolecule b2215 (P06996) [outer membrane] + 435.6 rev efficiency MAN6Ptex_iso4_enzyme [cytosol] => 1.101 compartment density for om [outer membrane] + 1.101 compartment density for cell [cell]. MAN6Ptex_iso4_enzyme concentration (µmol), encoded by ompC.
- macromolecule b1377 (P77747) [outer membrane] + 47.52 rev efficiency GTHRDtex_iso3_enzyme [cytosol] => 0.377 compartment density for om [outer membrane] + 0.377 compartment density for cell [cell]. GTHRDtex_iso3_enzyme concentration (µmol), encoded by ompN.
- macromolecule b1377 (P77747) [outer membrane] + 47.52 rev efficiency METSOX2tex_iso3_enzyme [cytosol] => 0.377 compartment density for om [outer membrane] + 0.377 compartment density for cell [cell]. METSOX2tex_iso3_enzyme concentration (µmol), encoded by ompN.
- 3 macromolecule b0929 (P02931) [outer membrane] + 586.08 rev efficiency PACALDtex_iso2_enzyme [cytosol] => 1.086 compartment density for om [outer membrane] + 1.086 compartment density for cell [cell]. PACALDtex_iso2_enzyme concentration (µmol), encoded by ompF.
- 3 macromolecule b0241 (P02932) [outer membrane] + 110.88 rev efficiency FRUURtex_iso1_enzyme [cytosol] => 1.053 compartment density for om [outer membrane] + 1.053 compartment density for cell [cell]. FRUURtex_iso1_enzyme concentration (µmol), encoded by phoE.
- macromolecule b1377 (P77747) [outer membrane] + 47.52 rev efficiency D_LACtex_iso3_enzyme [cytosol] => 0.377 compartment density for om [outer membrane] + 0.377 compartment density for cell [cell]. D_LACtex_iso3_enzyme concentration (µmol), encoded by ompN.
- 3 macromolecule b0241 (P02932) [outer membrane] + 110.88 rev efficiency BALAtex_iso1_enzyme [cytosol] => 1.053 compartment density for om [outer membrane] + 1.053 compartment density for cell [cell]. BALAtex_iso1_enzyme concentration (µmol), encoded by phoE.
- 3 macromolecule b0929 (P02931) [outer membrane] + 435.6 rev efficiency ANHGMtex_iso2_enzyme [cytosol] => 1.086 compartment density for om [outer membrane] + 1.086 compartment density for cell [cell]. ANHGMtex_iso2_enzyme concentration (µmol), encoded by ompF.
- 3 macromolecule b2215 (P06996) [outer membrane] + 435.6 rev efficiency TARTRtex_iso4_enzyme [cytosol] => 1.101 compartment density for om [outer membrane] + 1.101 compartment density for cell [cell]. TARTRtex_iso4_enzyme concentration (µmol), encoded by ompC.
- 3 macromolecule b0929 (P02931) [outer membrane] + 586.08 rev efficiency SO2tex_iso2_enzyme [cytosol] => 1.086 compartment density for om [outer membrane] + 1.086 compartment density for cell [cell]. SO2tex_iso2_enzyme concentration (µmol), encoded by ompF.
- 3 macromolecule b0241 (P02932) [outer membrane] + 110.88 rev efficiency DAPtex_iso1_enzyme [cytosol] => 1.053 compartment density for om [outer membrane] + 1.053 compartment density for cell [cell]. DAPtex_iso1_enzyme concentration (µmol), encoded by phoE.
- 3 macromolecule b0241 (P02932) [outer membrane] + 110.88 rev efficiency 23CCMPtex_iso1_enzyme [cytosol] => 1.053 compartment density for om [outer membrane] + 1.053 compartment density for cell [cell]. 23CCMPtex_iso1_enzyme concentration (µmol), encoded by phoE.
- macromolecule b1377 (P77747) [outer membrane] + 47.52 rev efficiency PPALtex_iso3_enzyme [cytosol] => 0.377 compartment density for om [outer membrane] + 0.377 compartment density for cell [cell]. PPALtex_iso3_enzyme concentration (µmol), encoded by ompN.
- 3 macromolecule b0929 (P02931) [outer membrane] + 435.6 rev efficiency IDONtex_iso2_enzyme [cytosol] => 1.086 compartment density for om [outer membrane] + 1.086 compartment density for cell [cell]. IDONtex_iso2_enzyme concentration (µmol), encoded by ompF.
- 3 macromolecule b2215 (P06996) [outer membrane] + 609.84 rev efficiency DSERtex_iso4_enzyme [cytosol] => 1.101 compartment density for om [outer membrane] + 1.101 compartment density for cell [cell]. DSERtex_iso4_enzyme concentration (µmol), encoded by ompC.
- macromolecule b1377 (P77747) [outer membrane] + 47.52 rev efficiency 4PEPTtex_iso3_enzyme [cytosol] => 0.377 compartment density for om [outer membrane] + 0.377 compartment density for cell [cell]. 4PEPTtex_iso3_enzyme concentration (µmol), encoded by ompN.
- 3 macromolecule b2215 (P06996) [outer membrane] + 609.84 rev efficiency 34dhpactex_iso4_enzyme [cytosol] => 1.101 compartment density for om [outer membrane] + 1.101 compartment density for cell [cell]. 34dhpactex_iso4_enzyme concentration (µmol), encoded by ompC.
- 3 macromolecule b0929 (P02931) [outer membrane] + 435.6 rev efficiency GLYC3Ptex_iso2_enzyme [cytosol] => 1.086 compartment density for om [outer membrane] + 1.086 compartment density for cell [cell]. GLYC3Ptex_iso2_enzyme concentration (µmol), encoded by ompF.
- 3 macromolecule b0929 (P02931) [outer membrane] + 435.6 rev efficiency L_LACtex_iso2_enzyme [cytosol] => 1.086 compartment density for om [outer membrane] + 1.086 compartment density for cell [cell]. L_LACtex_iso2_enzyme concentration (µmol), encoded by ompF.
- macromolecule b1377 (P77747) [outer membrane] + 47.52 rev efficiency GMPtex_iso3_enzyme [cytosol] => 0.377 compartment density for om [outer membrane] + 0.377 compartment density for cell [cell]. GMPtex_iso3_enzyme concentration (µmol), encoded by ompN.
- macromolecule b1377 (P77747) [outer membrane] + 47.52 rev efficiency QUIN2tex_iso3_enzyme [cytosol] => 0.377 compartment density for om [outer membrane] + 0.377 compartment density for cell [cell]. QUIN2tex_iso3_enzyme concentration (µmol), encoded by ompN.
- 3 macromolecule b0241 (P02932) [outer membrane] => 1.053 compartment density for om [outer membrane] + 1.053 compartment density for cell [cell]. ARBTtex_iso1_enzyme concentration (µmol), encoded by phoE.
- 3 macromolecule b0241 (P02932) [outer membrane] + 110.88 rev efficiency RIBtex_iso1_enzyme [cytosol] => 1.053 compartment density for om [outer membrane] + 1.053 compartment density for cell [cell]. RIBtex_iso1_enzyme concentration (µmol), encoded by phoE.
- 3 macromolecule b0241 (P02932) [outer membrane] + 110.88 rev efficiency MEPNtex_iso1_enzyme [cytosol] => 1.053 compartment density for om [outer membrane] + 1.053 compartment density for cell [cell]. MEPNtex_iso1_enzyme concentration (µmol), encoded by phoE.
- 3 macromolecule b2215 (P06996) [outer membrane] + 609.84 rev efficiency 26DAHtex_iso4_enzyme [cytosol] => 1.101 compartment density for om [outer membrane] + 1.101 compartment density for cell [cell]. 26DAHtex_iso4_enzyme concentration (µmol), encoded by ompC.
- macromolecule b1377 (P77747) [outer membrane] + 47.52 rev efficiency AI2tex_iso3_enzyme [cytosol] => 0.377 compartment density for om [outer membrane] + 0.377 compartment density for cell [cell]. AI2tex_iso3_enzyme concentration (µmol), encoded by ompN.
- 3 macromolecule b0929 (P02931) [outer membrane] + 435.6 rev efficiency HPPPNtex_iso2_enzyme [cytosol] => 1.086 compartment density for om [outer membrane] + 1.086 compartment density for cell [cell]. HPPPNtex_iso2_enzyme concentration (µmol), encoded by ompF.
- 3 macromolecule b0929 (P02931) [outer membrane] + 435.6 rev efficiency MMETtex_iso2_enzyme [cytosol] => 1.086 compartment density for om [outer membrane] + 1.086 compartment density for cell [cell]. MMETtex_iso2_enzyme concentration (µmol), encoded by ompF.
- 3 macromolecule b0929 (P02931) [outer membrane] + 586.08 rev efficiency MNLtex_iso2_enzyme [cytosol] => 1.086 compartment density for om [outer membrane] + 1.086 compartment density for cell [cell]. MNLtex_iso2_enzyme concentration (µmol), encoded by ompF.
- 3 macromolecule b0929 (P02931) [outer membrane] + 435.6 rev efficiency ASPtex_iso2_enzyme [cytosol] => 1.086 compartment density for om [outer membrane] + 1.086 compartment density for cell [cell]. ASPtex_iso2_enzyme concentration (µmol), encoded by ompF.
- 3 macromolecule b0241 (P02932) [outer membrane] + 110.88 rev efficiency UACGAMtex_iso1_enzyme [cytosol] => 1.053 compartment density for om [outer membrane] + 1.053 compartment density for cell [cell]. UACGAMtex_iso1_enzyme concentration (µmol), encoded by phoE.
- 3 macromolecule b2215 (P06996) [outer membrane] + 435.6 rev efficiency ACGAL1Ptex_iso4_enzyme [cytosol] => 1.101 compartment density for om [outer membrane] + 1.101 compartment density for cell [cell]. ACGAL1Ptex_iso4_enzyme concentration (µmol), encoded by ompC.
- macromolecule b1377 (P77747) [outer membrane] + 47.52 rev efficiency AKGtex_iso3_enzyme [cytosol] => 0.377 compartment density for om [outer membrane] + 0.377 compartment density for cell [cell]. AKGtex_iso3_enzyme concentration (µmol), encoded by ompN.
- macromolecule b1377 (P77747) [outer membrane] + 47.52 rev efficiency CRNDtex_iso3_enzyme [cytosol] => 0.377 compartment density for om [outer membrane] + 0.377 compartment density for cell [cell]. CRNDtex_iso3_enzyme concentration (µmol), encoded by ompN.
- macromolecule b1377 (P77747) [outer membrane] + 47.52 rev efficiency NACtex_iso3_enzyme [cytosol] => 0.377 compartment density for om [outer membrane] + 0.377 compartment density for cell [cell]. NACtex_iso3_enzyme concentration (µmol), encoded by ompN.
- 3 macromolecule b0241 (P02932) [outer membrane] + 110.88 rev efficiency ABUTtex_iso1_enzyme [cytosol] => 1.053 compartment density for om [outer membrane] + 1.053 compartment density for cell [cell]. ABUTtex_iso1_enzyme concentration (µmol), encoded by phoE.
- 3 macromolecule b2215 (P06996) [outer membrane] + 435.6 rev efficiency HPPPNtex_iso4_enzyme [cytosol] => 1.101 compartment density for om [outer membrane] + 1.101 compartment density for cell [cell]. HPPPNtex_iso4_enzyme concentration (µmol), encoded by ompC.
- 3 macromolecule b0929 (P02931) [outer membrane] + 435.6 rev efficiency TSULtex_iso2_enzyme [cytosol] => 1.086 compartment density for om [outer membrane] + 1.086 compartment density for cell [cell]. TSULtex_iso2_enzyme concentration (µmol), encoded by ompF.
- 3 macromolecule b2215 (P06996) [outer membrane] + 435.6 rev efficiency SKMtex_iso4_enzyme [cytosol] => 1.101 compartment density for om [outer membrane] + 1.101 compartment density for cell [cell]. SKMtex_iso4_enzyme concentration (µmol), encoded by ompC.
- 3 macromolecule b2215 (P06996) [outer membrane] + 435.6 rev efficiency PSCLYStex_iso4_enzyme [cytosol] => 1.101 compartment density for om [outer membrane] + 1.101 compartment density for cell [cell]. PSCLYStex_iso4_enzyme concentration (µmol), encoded by ompC.
- 3 macromolecule b0929 (P02931) [outer membrane] + 586.08 rev efficiency HIStex_iso2_enzyme [cytosol] => 1.086 compartment density for om [outer membrane] + 1.086 compartment density for cell [cell]. HIStex_iso2_enzyme concentration (µmol), encoded by ompF.
- 3 macromolecule b0241 (P02932) [outer membrane] + 229.091 fwd efficiency CLtex_iso1_enzyme [cytosol] + 110.88 rev efficiency CLtex_iso1_enzyme [cytosol] => 1.053 compartment density for om [outer membrane] + 1.053 compartment density for cell [cell]. CLtex_iso1_enzyme concentration (µmol), encoded by phoE.
- 3 macromolecule b2215 (P06996) [outer membrane] + 435.6 rev efficiency METGLCURtex_iso4_enzyme [cytosol] => 1.101 compartment density for om [outer membrane] + 1.101 compartment density for cell [cell]. METGLCURtex_iso4_enzyme concentration (µmol), encoded by ompC.
- macromolecule b1377 (P77747) [outer membrane] + 47.52 rev efficiency TTRCYCtex_iso3_enzyme [cytosol] => 0.377 compartment density for om [outer membrane] + 0.377 compartment density for cell [cell]. TTRCYCtex_iso3_enzyme concentration (µmol), encoded by ompN.
- 3 macromolecule b0929 (P02931) [outer membrane] + 586.08 rev efficiency PPALtex_iso2_enzyme [cytosol] => 1.086 compartment density for om [outer membrane] + 1.086 compartment density for cell [cell]. PPALtex_iso2_enzyme concentration (µmol), encoded by ompF.
- 3 macromolecule b0241 (P02932) [outer membrane] + 110.88 rev efficiency GLYALDtex_iso1_enzyme [cytosol] => 1.053 compartment density for om [outer membrane] + 1.053 compartment density for cell [cell]. GLYALDtex_iso1_enzyme concentration (µmol), encoded by phoE.
- macromolecule b1377 (P77747) [outer membrane] + 47.52 rev efficiency RIBtex_iso3_enzyme [cytosol] => 0.377 compartment density for om [outer membrane] + 0.377 compartment density for cell [cell]. RIBtex_iso3_enzyme concentration (µmol), encoded by ompN.
- 3 macromolecule b0929 (P02931) [outer membrane] + 435.6 rev efficiency SUCCtex_iso2_enzyme [cytosol] => 1.086 compartment density for om [outer membrane] + 1.086 compartment density for cell [cell]. SUCCtex_iso2_enzyme concentration (µmol), encoded by ompF.
- 3 macromolecule b0929 (P02931) [outer membrane] + 435.6 rev efficiency FRULYStex_iso2_enzyme [cytosol] => 1.086 compartment density for om [outer membrane] + 1.086 compartment density for cell [cell]. FRULYStex_iso2_enzyme concentration (µmol), encoded by ompF.
- macromolecule b1377 (P77747) [outer membrane] + 47.52 rev efficiency DXYLONtex_iso2_enzyme [cytosol] => 0.377 compartment density for om [outer membrane] + 0.377 compartment density for cell [cell]. DXYLONtex_iso2_enzyme concentration (µmol), encoded by ompN.
- 3 macromolecule b2215 (P06996) [outer membrane] + 435.6 rev efficiency GALURtex_iso4_enzyme [cytosol] => 1.101 compartment density for om [outer membrane] + 1.101 compartment density for cell [cell]. GALURtex_iso4_enzyme concentration (µmol), encoded by ompC.
- macromolecule b1377 (P77747) [outer membrane] + 47.52 rev efficiency XTSNtex_iso3_enzyme [cytosol] => 0.377 compartment density for om [outer membrane] + 0.377 compartment density for cell [cell]. XTSNtex_iso3_enzyme concentration (µmol), encoded by ompN.
- 3 macromolecule b0929 (P02931) [outer membrane] + 586.08 rev efficiency THMDtex_iso2_enzyme [cytosol] => 1.086 compartment density for om [outer membrane] + 1.086 compartment density for cell [cell]. THMDtex_iso2_enzyme concentration (µmol), encoded by ompF.
- macromolecule b1377 (P77747) [outer membrane] + 47.52 rev efficiency 5DGLCNtex_iso3_enzyme [cytosol] => 0.377 compartment density for om [outer membrane] + 0.377 compartment density for cell [cell]. 5DGLCNtex_iso3_enzyme concentration (µmol), encoded by ompN.
- 3 macromolecule b2215 (P06996) [outer membrane] + 609.84 rev efficiency TREtex_iso4_enzyme [cytosol] => 1.101 compartment density for om [outer membrane] + 1.101 compartment density for cell [cell]. TREtex_iso4_enzyme concentration (µmol), encoded by ompC.
- macromolecule b1377 (P77747) [outer membrane] + 47.52 rev efficiency MALtex_iso3_enzyme [cytosol] => 0.377 compartment density for om [outer membrane] + 0.377 compartment density for cell [cell]. MALtex_iso3_enzyme concentration (µmol), encoded by ompN.
- 3 macromolecule b0929 (P02931) [outer membrane] + 900 fwd efficiency SLNTtex_iso2_enzyme [cytosol] + 435.6 rev efficiency SLNTtex_iso2_enzyme [cytosol] => 1.086 compartment density for om [outer membrane] + 1.086 compartment density for cell [cell]. SLNTtex_iso2_enzyme concentration (µmol), encoded by ompF.
- 3 macromolecule b0929 (P02931) [outer membrane] + 586.08 rev efficiency TTRCYCtex_iso2_enzyme [cytosol] => 1.086 compartment density for om [outer membrane] + 1.086 compartment density for cell [cell]. TTRCYCtex_iso2_enzyme concentration (µmol), encoded by ompF.
- 3 macromolecule b0241 (P02932) [outer membrane] + 110.88 rev efficiency H2Stex_iso1_enzyme [cytosol] => 1.053 compartment density for om [outer membrane] + 1.053 compartment density for cell [cell]. H2Stex_iso1_enzyme concentration (µmol), encoded by phoE.
- 3 macromolecule b0241 (P02932) [outer membrane] + 110.88 rev efficiency PPALtex_iso1_enzyme [cytosol] => 1.053 compartment density for om [outer membrane] + 1.053 compartment density for cell [cell]. PPALtex_iso1_enzyme concentration (µmol), encoded by phoE.
- 3 macromolecule b2215 (P06996) [outer membrane] + 609.84 rev efficiency DOXRBCNtex_iso4_enzyme [cytosol] => 1.101 compartment density for om [outer membrane] + 1.101 compartment density for cell [cell]. DOXRBCNtex_iso4_enzyme concentration (µmol), encoded by ompC.
- 3 macromolecule b0241 (P02932) [outer membrane] + 229.091 fwd efficiency O2tex_iso1_enzyme [cytosol] + 110.88 rev efficiency O2tex_iso1_enzyme [cytosol] => 1.053 compartment density for om [outer membrane] + 1.053 compartment density for cell [cell]. O2tex_iso1_enzyme concentration (µmol), encoded by phoE.
- macromolecule b1377 (P77747) [outer membrane] + 47.52 rev efficiency AMPtex_iso3_enzyme [cytosol] => 0.377 compartment density for om [outer membrane] + 0.377 compartment density for cell [cell]. AMPtex_iso3_enzyme concentration (µmol), encoded by ompN.
- 3 macromolecule b0241 (P02932) [outer membrane] + 110.88 rev efficiency PROtex_iso1_enzyme [cytosol] => 1.053 compartment density for om [outer membrane] + 1.053 compartment density for cell [cell]. PROtex_iso1_enzyme concentration (µmol), encoded by phoE.
- macromolecule b1377 (P77747) [outer membrane] + 47.52 rev efficiency HYXNtex_iso3_enzyme [cytosol] => 0.377 compartment density for om [outer membrane] + 0.377 compartment density for cell [cell]. HYXNtex_iso3_enzyme concentration (µmol), encoded by ompN.
- macromolecule b1377 (P77747) [outer membrane] + 47.52 rev efficiency HPPPNtex_iso3_enzyme [cytosol] => 0.377 compartment density for om [outer membrane] + 0.377 compartment density for cell [cell]. HPPPNtex_iso3_enzyme concentration (µmol), encoded by ompN.
- macromolecule b1377 (P77747) [outer membrane] + 47.52 rev efficiency GLNtex_iso3_enzyme [cytosol] => 0.377 compartment density for om [outer membrane] + 0.377 compartment density for cell [cell]. GLNtex_iso3_enzyme concentration (µmol), encoded by ompN.
- macromolecule b1377 (P77747) [outer membrane] + 47.52 rev efficiency GLYBtex_iso3_enzyme [cytosol] => 0.377 compartment density for om [outer membrane] + 0.377 compartment density for cell [cell]. GLYBtex_iso3_enzyme concentration (µmol), encoded by ompN.
- 3 macromolecule b0241 (P02932) [outer membrane] + 110.88 rev efficiency TARTRtex_iso1_enzyme [cytosol] => 1.053 compartment density for om [outer membrane] + 1.053 compartment density for cell [cell]. TARTRtex_iso1_enzyme concentration (µmol), encoded by phoE.
- macromolecule b1377 (P77747) [outer membrane] + 47.52 rev efficiency MEPNtex_iso3_enzyme [cytosol] => 0.377 compartment density for om [outer membrane] + 0.377 compartment density for cell [cell]. MEPNtex_iso3_enzyme concentration (µmol), encoded by ompN.
- macromolecule b1377 (P77747) [outer membrane] + 47.52 rev efficiency PSERtex_iso3_enzyme [cytosol] => 0.377 compartment density for om [outer membrane] + 0.377 compartment density for cell [cell]. PSERtex_iso3_enzyme concentration (µmol), encoded by ompN.
- 3 macromolecule b2215 (P06996) [outer membrane] + 609.84 rev efficiency VALtex_iso4_enzyme [cytosol] => 1.101 compartment density for om [outer membrane] + 1.101 compartment density for cell [cell]. VALtex_iso4_enzyme concentration (µmol), encoded by ompC.
- 3 macromolecule b0929 (P02931) [outer membrane] + 435.6 rev efficiency TCYNTtex_iso2_enzyme [cytosol] => 1.086 compartment density for om [outer membrane] + 1.086 compartment density for cell [cell]. TCYNTtex_iso2_enzyme concentration (µmol), encoded by ompF.
- macromolecule b1377 (P77747) [outer membrane] + 47.52 rev efficiency ARBtex_iso3_enzyme [cytosol] => 0.377 compartment density for om [outer membrane] + 0.377 compartment density for cell [cell]. ARBtex_iso3_enzyme concentration (µmol), encoded by ompN.
- 3 macromolecule b0241 (P02932) [outer membrane] + 110.88 rev efficiency GBBTNtex_iso1_enzyme [cytosol] => 1.053 compartment density for om [outer membrane] + 1.053 compartment density for cell [cell]. GBBTNtex_iso1_enzyme concentration (µmol), encoded by phoE.
- 3 macromolecule b2215 (P06996) [outer membrane] + 435.6 rev efficiency OROTtex_iso4_enzyme [cytosol] => 1.101 compartment density for om [outer membrane] + 1.101 compartment density for cell [cell]. OROTtex_iso4_enzyme concentration (µmol), encoded by ompC.
- 3 macromolecule b0241 (P02932) [outer membrane] + 229.091 fwd efficiency SLNTtex_iso1_enzyme [cytosol] + 110.88 rev efficiency SLNTtex_iso1_enzyme [cytosol] => 1.053 compartment density for om [outer membrane] + 1.053 compartment density for cell [cell]. SLNTtex_iso1_enzyme concentration (µmol), encoded by phoE.
- 3 macromolecule b2215 (P06996) [outer membrane] + 435.6 rev efficiency GDPtex_iso4_enzyme [cytosol] => 1.101 compartment density for om [outer membrane] + 1.101 compartment density for cell [cell]. GDPtex_iso4_enzyme concentration (µmol), encoded by ompC.
- 3 macromolecule b0929 (P02931) [outer membrane] + 586.08 rev efficiency H2O2tex_iso2_enzyme [cytosol] => 1.086 compartment density for om [outer membrane] + 1.086 compartment density for cell [cell]. H2O2tex_iso2_enzyme concentration (µmol), encoded by ompF.
- macromolecule b1377 (P77747) [outer membrane] + 47.52 rev efficiency FRULYStex_iso3_enzyme [cytosol] => 0.377 compartment density for om [outer membrane] + 0.377 compartment density for cell [cell]. FRULYStex_iso3_enzyme concentration (µmol), encoded by ompN.
- macromolecule b1377 (P77747) [outer membrane] + 98.1818 fwd efficiency MOBDtex_iso3_enzyme [cytosol] + 47.52 rev efficiency MOBDtex_iso3_enzyme [cytosol] => 0.377 compartment density for om [outer membrane] + 0.377 compartment density for cell [cell]. MOBDtex_iso3_enzyme concentration (µmol), encoded by ompN.
- 3 macromolecule b0929 (P02931) [outer membrane] + 586.08 rev efficiency FRUtex_iso2_enzyme [cytosol] => 1.086 compartment density for om [outer membrane] + 1.086 compartment density for cell [cell]. FRUtex_iso2_enzyme concentration (µmol), encoded by ompF.
- 3 macromolecule b0241 (P02932) [outer membrane] + 110.88 rev efficiency LYStex_iso1_enzyme [cytosol] => 1.053 compartment density for om [outer membrane] + 1.053 compartment density for cell [cell]. LYStex_iso1_enzyme concentration (µmol), encoded by phoE.
- macromolecule b1377 (P77747) [outer membrane] + 47.52 rev efficiency IDONtex_iso3_enzyme [cytosol] => 0.377 compartment density for om [outer membrane] + 0.377 compartment density for cell [cell]. IDONtex_iso3_enzyme concentration (µmol), encoded by ompN.
- 3 macromolecule b0929 (P02931) [outer membrane] + 435.6 rev efficiency DAMPtex_iso2_enzyme [cytosol] => 1.086 compartment density for om [outer membrane] + 1.086 compartment density for cell [cell]. DAMPtex_iso2_enzyme concentration (µmol), encoded by ompF.
- 3 macromolecule b2215 (P06996) [outer membrane] + 609.84 rev efficiency ALAALAtex_iso4_enzyme [cytosol] => 1.101 compartment density for om [outer membrane] + 1.101 compartment density for cell [cell]. ALAALAtex_iso4_enzyme concentration (µmol), encoded by ompC.
- 3 macromolecule b0929 (P02931) [outer membrane] + 900 fwd efficiency Ktex_iso2_enzyme [cytosol] + 435.6 rev efficiency Ktex_iso2_enzyme [cytosol] => 1.086 compartment density for om [outer membrane] + 1.086 compartment density for cell [cell]. Ktex_iso2_enzyme concentration (µmol), encoded by ompF.
- 3 macromolecule b2215 (P06996) [outer membrane] + 435.6 rev efficiency PSERtex_iso4_enzyme [cytosol] => 1.101 compartment density for om [outer membrane] + 1.101 compartment density for cell [cell]. PSERtex_iso4_enzyme concentration (µmol), encoded by ompC.
- 3 macromolecule b2215 (P06996) [outer membrane] + 900 fwd efficiency CA2tex_iso4_enzyme [cytosol] + 435.6 rev efficiency CA2tex_iso4_enzyme [cytosol] => 1.101 compartment density for om [outer membrane] + 1.101 compartment density for cell [cell]. CA2tex_iso4_enzyme concentration (µmol), encoded by ompC.
- macromolecule b1377 (P77747) [outer membrane] + 47.52 rev efficiency ACGALtex_iso3_enzyme [cytosol] => 0.377 compartment density for om [outer membrane] + 0.377 compartment density for cell [cell]. ACGALtex_iso3_enzyme concentration (µmol), encoded by ompN.
- 3 macromolecule b0241 (P02932) [outer membrane] + 110.88 fwd efficiency CYSItex_iso1_enzyme [cytosol] + 110.88 rev efficiency CYSItex_iso1_enzyme [cytosol] => 1.053 compartment density for om [outer membrane] + 1.053 compartment density for cell [cell]. CYSItex_iso1_enzyme concentration (µmol), encoded by phoE.
- 3 macromolecule b2215 (P06996) [outer membrane] + 435.6 rev efficiency THRPtex_iso4_enzyme [cytosol] => 1.101 compartment density for om [outer membrane] + 1.101 compartment density for cell [cell]. THRPtex_iso4_enzyme concentration (µmol), encoded by ompC.
- 3 macromolecule b0241 (P02932) [outer membrane] + 110.88 rev efficiency HG2tex_iso1_enzyme [cytosol] => 1.053 compartment density for om [outer membrane] + 1.053 compartment density for cell [cell]. HG2tex_iso1_enzyme concentration (µmol), encoded by phoE.
- 3 macromolecule b0929 (P02931) [outer membrane] + 16363.6 fwd efficiency H2Otex_iso2_enzyme [cytosol] + 7920 rev efficiency H2Otex_iso2_enzyme [cytosol] => 1.086 compartment density for om [outer membrane] + 1.086 compartment density for cell [cell]. H2Otex_iso2_enzyme concentration (µmol), encoded by ompF.
- macromolecule b1377 (P77747) [outer membrane] + 47.52 rev efficiency ACGAM1Ptex_iso3_enzyme [cytosol] => 0.377 compartment density for om [outer membrane] + 0.377 compartment density for cell [cell]. ACGAM1Ptex_iso3_enzyme concentration (µmol), encoded by ompN.
- macromolecule b1377 (P77747) [outer membrane] + 47.52 rev efficiency TYMtex_iso3_enzyme [cytosol] => 0.377 compartment density for om [outer membrane] + 0.377 compartment density for cell [cell]. TYMtex_iso3_enzyme concentration (µmol), encoded by ompN.
- 3 macromolecule b0929 (P02931) [outer membrane] + 586.08 rev efficiency GBBTNtex_iso2_enzyme [cytosol] => 1.086 compartment density for om [outer membrane] + 1.086 compartment density for cell [cell]. GBBTNtex_iso2_enzyme concentration (µmol), encoded by ompF.
- 3 macromolecule b0241 (P02932) [outer membrane] + 110.88 rev efficiency PPTtex_iso1_enzyme [cytosol] => 1.053 compartment density for om [outer membrane] + 1.053 compartment density for cell [cell]. PPTtex_iso1_enzyme concentration (µmol), encoded by phoE.
- 3 macromolecule b0241 (P02932) [outer membrane] + 110.88 rev efficiency HOMtex_iso1_enzyme [cytosol] => 1.053 compartment density for om [outer membrane] + 1.053 compartment density for cell [cell]. HOMtex_iso1_enzyme concentration (µmol), encoded by phoE.
- 3 macromolecule b2215 (P06996) [outer membrane] + 435.6 rev efficiency CMPtex_iso4_enzyme [cytosol] => 1.101 compartment density for om [outer membrane] + 1.101 compartment density for cell [cell]. CMPtex_iso4_enzyme concentration (µmol), encoded by ompC.
- 3 macromolecule b0929 (P02931) [outer membrane] + 435.6 rev efficiency PPAtex_iso2_enzyme [cytosol] => 1.086 compartment density for om [outer membrane] + 1.086 compartment density for cell [cell]. PPAtex_iso2_enzyme concentration (µmol), encoded by ompF.
- macromolecule b1377 (P77747) [outer membrane] + 47.52 rev efficiency URATEtex_iso3_enzyme [cytosol] => 0.377 compartment density for om [outer membrane] + 0.377 compartment density for cell [cell]. URATEtex_iso3_enzyme concentration (µmol), encoded by ompN.
- 3 macromolecule b0241 (P02932) [outer membrane] + 110.88 rev efficiency LALALGLUtex_iso1_enzyme [cytosol] => 1.053 compartment density for om [outer membrane] + 1.053 compartment density for cell [cell]. LALALGLUtex_iso1_enzyme concentration (µmol), encoded by phoE.
- 3 macromolecule b0241 (P02932) [outer membrane] + 110.88 rev efficiency CLBtex_iso1_enzyme [cytosol] => 1.053 compartment density for om [outer membrane] + 1.053 compartment density for cell [cell]. CLBtex_iso1_enzyme concentration (µmol), encoded by phoE.
- 3 macromolecule b0929 (P02931) [outer membrane] + 586.08 rev efficiency H2Stex_iso2_enzyme [cytosol] => 1.086 compartment density for om [outer membrane] + 1.086 compartment density for cell [cell]. H2Stex_iso2_enzyme concentration (µmol), encoded by ompF.
- 3 macromolecule b0241 (P02932) [outer membrane] + 110.88 rev efficiency ACMANAtex_iso1_enzyme [cytosol] => 1.053 compartment density for om [outer membrane] + 1.053 compartment density for cell [cell]. ACMANAtex_iso1_enzyme concentration (µmol), encoded by phoE.
- 3 macromolecule b0929 (P02931) [outer membrane] + 435.6 rev efficiency NMNtex_iso2_enzyme [cytosol] => 1.086 compartment density for om [outer membrane] + 1.086 compartment density for cell [cell]. NMNtex_iso2_enzyme concentration (µmol), encoded by ompF.
- 3 macromolecule b2215 (P06996) [outer membrane] + 435.6 rev efficiency UDPACGALtex_iso4_enzyme [cytosol] => 1.101 compartment density for om [outer membrane] + 1.101 compartment density for cell [cell]. UDPACGALtex_iso4_enzyme concentration (µmol), encoded by ompC.
- 3 macromolecule b2215 (P06996) [outer membrane] + 609.84 rev efficiency GALtex_iso4_enzyme [cytosol] => 1.101 compartment density for om [outer membrane] + 1.101 compartment density for cell [cell]. GALtex_iso4_enzyme concentration (µmol), encoded by ompC.
- 3 macromolecule b2215 (P06996) [outer membrane] + 435.6 rev efficiency BUTtex_iso4_enzyme [cytosol] => 1.101 compartment density for om [outer membrane] + 1.101 compartment density for cell [cell]. BUTtex_iso4_enzyme concentration (µmol), encoded by ompC.
- 3 macromolecule b2215 (P06996) [outer membrane] + 609.84 rev efficiency FUSAtex_iso4_enzyme [cytosol] => 1.101 compartment density for om [outer membrane] + 1.101 compartment density for cell [cell]. FUSAtex_iso4_enzyme concentration (µmol), encoded by ompC.
- 3 macromolecule b0929 (P02931) [outer membrane] + 435.6 rev efficiency G3PStex_iso2_enzyme [cytosol] => 1.086 compartment density for om [outer membrane] + 1.086 compartment density for cell [cell]. G3PStex_iso2_enzyme concentration (µmol), encoded by ompF.
- 3 macromolecule b0241 (P02932) [outer membrane] + 110.88 rev efficiency GLYCAtex_iso1_enzyme [cytosol] => 1.053 compartment density for om [outer membrane] + 1.053 compartment density for cell [cell]. GLYCAtex_iso1_enzyme concentration (µmol), encoded by phoE.
- macromolecule b1377 (P77747) [outer membrane] + 47.52 rev efficiency 4ABZGLUtex_iso3_enzyme [cytosol] => 0.377 compartment density for om [outer membrane] + 0.377 compartment density for cell [cell]. 4ABZGLUtex_iso3_enzyme concentration (µmol), encoded by ompN.
- 3 macromolecule b0241 (P02932) [outer membrane] + 55.44 rev efficiency ACALDtex_iso1_enzyme [cytosol] => 1.053 compartment density for om [outer membrane] + 1.053 compartment density for cell [cell]. ACALDtex_iso1_enzyme concentration (µmol), encoded by phoE.
- 3 macromolecule b0929 (P02931) [outer membrane] + 435.6 rev efficiency 4PEPTtex_iso2_enzyme [cytosol] => 1.086 compartment density for om [outer membrane] + 1.086 compartment density for cell [cell]. 4PEPTtex_iso2_enzyme concentration (µmol), encoded by ompF.
- 3 macromolecule b0929 (P02931) [outer membrane] + 435.6 rev efficiency DAPtex_iso2_enzyme [cytosol] => 1.086 compartment density for om [outer membrane] + 1.086 compartment density for cell [cell]. DAPtex_iso2_enzyme concentration (µmol), encoded by ompF.
- 3 macromolecule b2215 (P06996) [outer membrane] + 435.6 rev efficiency DGMPtex_iso4_enzyme [cytosol] => 1.101 compartment density for om [outer membrane] + 1.101 compartment density for cell [cell]. DGMPtex_iso4_enzyme concentration (µmol), encoded by ompC.
- 3 macromolecule b0241 (P02932) [outer membrane] + 110.88 rev efficiency ACACtex_iso1_enzyme [cytosol] => 1.053 compartment density for om [outer membrane] + 1.053 compartment density for cell [cell]. ACACtex_iso1_enzyme concentration (µmol), encoded by phoE.
- macromolecule b1377 (P77747) [outer membrane] + 98.1818 fwd efficiency NH4tex_iso3_enzyme [cytosol] + 47.52 rev efficiency NH4tex_iso3_enzyme [cytosol] => 0.377 compartment density for om [outer membrane] + 0.377 compartment density for cell [cell]. NH4tex_iso3_enzyme concentration (µmol), encoded by ompN.